AGORA2 Enterococcus faecium E1321: Vitamin B6 metabolism
Organism: Enterococcus faecium E1321
4 reactions and 5 genes.

reaction | equation | compartment | EC | gene rule | PMID
E4PD: Erythrose 4-phosphate dehydrogenase | D-Erythrose 4-phosphate + H2O + NAD+ <-> 4-Phospho-D-erythronate + 2 H+ + NADH | cytosol | 1.2.1.72 | 1138930.3.292.peg or 1138930.3.960.peg | -
PERD: Erythronate 4-phosphate (4per) dehydrogenase | 4-Phospho-D-erythronate + NAD+ <-> H+ + NADH + 2-Oxo-3-hydroxy-4-phosphobutanoate | cytosol | 1.1.1.290 | 1138930.3.1655_4.peg or 1138930.3.2518_4.peg | -
PLPS: Pyridoxine biosynthesis glutamine amidotransferase | Glyceraldehyde 3-phosphate + L-glutamine + D-ribulose 5-phosphate(2-) -> L-glutamate + 3 H2O + H+ + phosphate + Pyridoxal 5-phosphate | cytosol | 2.4.2.- | - | -
PYDXK: Pyridoxal Kinase | ATP + Pyridoxal -> ADP + H+ + Pyridoxal 5-phosphate | cytosol | 2.7.1.35 | 1138930.3.400_12.peg | -